One subsystem of Path2Models BMID000000141356, a genome-scale metabolic model of Zymomonas mobilis subsp. pomaceae (strain ATCC 29192 / JCM 10191 / NBRC 13757 / NCIMB 11200 / NRRL B-4491): 1 reaction and 1 gene.
The model assigns no subsystems; reactions are grouped by the KEGG pathway of their KEGG reaction, so a group may be only a fragment of its pathway. Arrows are two-way because the pipeline did not curate directions.

1. delta2-isopentenyl-diphosphate:tRNA isopentenyltransferase, EC 2.5.1.75, 2.5.1.8
   Dimethylallyl diphosphate + polynucleotide <-> diphosphate(3-) + tRNA containing 6-isopentenyladenosine  (intracellular)
   Genes: Zymop_0158

Subsystem: Zeatin biosynthesis